Transport, extracellular in Streptococcus thermophilus
Subsystem of Streptococcus_thermophilus_LMG18311 (SystemsBioinformatics/pub-data), a genome-scale metabolic model of Streptococcus thermophilus. It holds 14 reactions and 8 genes.
The model file names no subsystems; reactions are grouped by the subsystem or pathway that their identifiers have in BiGG, VMH, KEGG or MetaCyc, so a group may be only a fragment of its pathway.

reaction | equation | compartment | EC | gene rule | PMID
MALTTTRabc: maltotetraose transport via ABC system | Maltotetraose [extra_organism] + H2O [cytosol] + ATP [cytosol] => Phosphate [cytosol] + Maltotetraose [cytosol] + ADP [cytosol] + H [cytosol] | several | 3.6.3 | - | -
FE3t4: iron III transport | Fe3 [extra_organism] => Fe3 [cytosol] | several | - | stu1022 and stu1024 | -
CO2t: CO2 transport out via diffusion | CO2 [extra_organism] <=> CO2 [cytosol] | several | - | - | -
O2t: O2 transport in via diffusion | O2 [extra_organism] <=> O2 [cytosol] | several | - | - | -
GLUt6: L glutamate transport inout via proton symporter | H [extra_organism] + L Glutamate [extra_organism] <=> L Glutamate [cytosol] + H [cytosol] | several | - | - | -
L_LACt2: L lactate reversible transport via proton symport | L Lactate [extra_organism] + H [extra_organism] <=> L Lactate [cytosol] + H [cytosol] | several | - | - | -
NH4t: ammonia transport via diffusion | Ammonium [extra_organism] <=> Ammonium [cytosol] | several | - | stu0494 | -
OXFOt4: OxalateFormate antiporter | Formate [cytosol] + Oxalate [extra_organism] <=> Formate [extra_organism] + Oxalate [cytosol] | several | - | - | -
GCALDt: Glycoaldehydye reversible transport | Glycolaldehyde [extra_organism] <=> Glycolaldehyde [cytosol] | several | - | - | -
Kt2: potassium reversible transport via proton symport | K [extra_organism] + H [extra_organism] <=> H [cytosol] + K [cytosol] | several | - | (stu0265 and stu0313) or (stu0264 and stu0314) | -
UREAt: Urea transport via facilitate diffusion | Urea [extra_organism] <=> Urea [cytosol] | several | - | stu0280 | -
NACUP: Nicotinic acid uptake | Nicotinate [extra_organism] => Nicotinate [cytosol] | several | - | - | -
MALTPTabc: maltopentaose transport via ABC system | Maltopentaose [extra_organism] + H2O [cytosol] + ATP [cytosol] => Phosphate [cytosol] + Maltopentaose [cytosol] + ADP [cytosol] + H [cytosol] | several | - | - | -
PNTOt2: Pantothenate reversible transport via proton symport | R Pantothenate [extra_organism] + H [extra_organism] <=> R Pantothenate [cytosol] + H [cytosol] | several | - | - | -